Pyrimidine catabolism in Lachnoclostridium nov ERR1022273
Subsystem of AGORA2 Lachnoclostridium nov ERR1022273, a genome-scale metabolic model of Lachnoclostridium nov ERR1022273, version 2.01. It holds 7 reactions and 6 genes.
Reactions are grouped by the subsystem they have in other AGORA2 strains.

1. DCMP Deaminase, EC 3.5.4.12
   dCMP + H2O + H+ <=> dUMP + Ammonium  (cytoplasm)
   Genes: ERR1022273.contigs.RAST.CDS.1442

2. Deoxycytidine Deaminase, EC 3.5.4.5
   Deoxycytidine + H2O + H+ => Deoxyuridine + Ammonium  (cytoplasm)
   Genes: ERR1022273.contigs.RAST.CDS.618

3. DUTP Diphosphatase, EC 3.6.1.-, 3.6.1.23, 3.6.1.9
   dUTP + H2O => dUMP + H+ + Diphosphate  (cytoplasm)
   Genes: ERR1022273.contigs.RAST.CDS.2915 or ERR1022273.contigs.RAST.CDS.1794

4. P1,P4-Bis(5-nucleosyl)-tetraphosphate nucleotidohydrolase, EC 3.6.1.17
   H2O + P1,P4-Bis(5-uridyl) tetraphosphate; UppppU <=> 2 H+ + UMP + UTP  (cytoplasm)
   Genes: ERR1022273.contigs.RAST.CDS.1632

5. Cytidine Deaminase, EC 3.5.4.5
   Cytidine + H2O + H+ => Ammonium + Uridine  (cytoplasm)
   Genes: ERR1022273.contigs.RAST.CDS.618

6. Pyrimidine-Nucleoside Phosphorylase (Uracil), EC 2.4.2.2, 2.4.2.3
   phosphate + Uridine <=> alpha-D-Ribose 1-phosphate + uracil  (cytoplasm)
   Genes: ERR1022273.contigs.RAST.CDS.2212

7. pyrimidine nucleoside phosphorylase cytosine, EC 2.4.2.2
   cytosine + alpha-D-Ribose 1-phosphate <=> Cytidine + phosphate  (cytoplasm)
   Genes: ERR1022273.contigs.RAST.CDS.2212